AGORA2 Salmonella enterica subsp enterica serovar Typhi str BL196: Pyrimidine synthesis
Organism: Salmonella enterica subsp enterica serovar Typhi str BL196
23 reactions and 22 genes.

1. Carbamoyl-Phosphate Synthase (Glutamine-Hydrolysing), EC 6.3.5.5
   2 ATP + L-glutamine + H2O + Bicarbonate → 2 ADP + Carbamoyl phosphate + L-glutamate + 2 H+ + phosphate  (cytosol)
   Genes: 1156917.3.3492_1.peg or 1156917.3.3493_4.peg
   Rhea 18636; KEGG R00575; MetaNetX MNXR96485

2. aspartate carbamoyltransferase, EC 2.1.3.2
   L-aspartate + Carbamoyl phosphate → N-Carbamoyl-L-aspartate + H+ + phosphate  (cytosol)
   Genes: 1156917.3.101_5.peg
   Rhea 20016; KEGG R01397; MetaNetX MNXR96080

3. Dihydroorotase, EC 3.5.2.3
   (S)-dihydroorotate + H2O ⇌ N-Carbamoyl-L-aspartate + H+  (cytosol)
   Genes: 1156917.3.3436_6.peg
   Rhea 24299; KEGG R01993; MetaNetX MNXR97428

4. CTP Synthase (Glutamine), EC 6.3.4.2
   ATP + L-glutamine + H2O + UTP → ADP + CTP + L-glutamate + 2 H+ + phosphate  (cytosol)
   Genes: 1156917.3.501_19.peg
   Rhea 26429; KEGG R00573; MetaNetX MNXR96945

5. dihydoorotic acid dehydrogenase (quinone8), EC 1.3.5.2
   (S)-dihydroorotate + Ubiquinone-8 → Orotate + Ubiquinol-8  (cytosol)
   Genes: 1156917.3.2546_12.peg
   MetaNetX MNXR68704

6. Orotidine-5-phosphate pyrophosphate phosphoribosyltransferase, EC 2.4.2.10
   Orotate + 5-Phospho-alpha-D-ribose 1-diphosphate → Orotidine 5-phosphate + Diphosphate  (cytosol)
   Genes: 1156917.3.396_13.peg
   MetaNetX MNXR69599

7. Orotidine-5-Phosphate Decarboxylase, EC 4.1.1.23
   H+ + Orotidine 5-phosphate → CO2 + UMP  (cytosol)
   Genes: 1156917.3.4700_14.peg
   Rhea 11599; KEGG R00965; MetaNetX MNXR102190

8. dihydroorotic acid (menaquinone-8), EC 1.3.5.2
   (S)-dihydroorotate + Menaquinone 8 → Menaquinol 8 + Orotate  (cytosol)
   Genes: 1156917.3.2546_12.peg
   MetaNetX MNXR26702

9. Uridine Kinase (ATP:Uridine), EC 2.7.1.213, 2.7.1.48
   ATP + Uridine → ADP + H+ + UMP  (cytosol)
   Genes: STBL196_RS0115075 or WP_000132082.1 or (STBL196_RS0102300 or WP_001763972.1)
   KEGG R00964; MetaNetX MNXR105162

10. cytidine kinase (dCTP:Cytidine), EC 2.7.1.48
   Cytidine + dCTP → CMP + dCDP + H+  (cytosol)
   Genes: STBL196_RS0115075 or (STBL196_RS0102300 or WP_001763972.1)
   MetaNetX MNXR73903

11. cytidine kinase (dUTP:Cytidine), EC 2.7.1.48
   Cytidine + dUTP → CMP + dUDP + H+  (cytosol)
   Genes: STBL196_RS0115075 or (STBL196_RS0102300 or WP_001763972.1)
   MetaNetX MNXR73904

12. cytidine kinase (dATP:Cytidine), EC 2.7.1.48
   Cytidine + dATP → CMP + dADP + H+  (cytosol)
   Genes: STBL196_RS0115075 or (STBL196_RS0102300 or WP_001763972.1)
   MetaNetX MNXR59265

13. cytidine kinase (dGTP:Cytidine), EC 2.7.1.48
   Cytidine + dGTP → CMP + dGDP + H+  (cytosol)
   Genes: STBL196_RS0115075 or (WP_001763972.1 or STBL196_RS0102300)
   MetaNetX MNXR73843

14. cytidine kinase (dTTP:Cytidine), EC 2.7.1.48
   Cytidine + dTTP → CMP + dTDP + H+  (cytosol)
   Genes: STBL196_RS0115075 or (WP_001763972.1 or STBL196_RS0102300)
   MetaNetX MNXR73844

15. uridine kinase (GTP:Uridine), EC 2.7.1.48
   GTP + Uridine → GDP + H+ + UMP  (cytosol)
   Genes: STBL196_RS0115075 or WP_000132082.1 or (STBL196_RS0102300 or WP_001763972.1)
   KEGG R00968; MetaNetX MNXR105163

16. uridine kinase (ITP:Uridine), EC 2.7.1.48
   ITP(3-) + Uridine → H+ + IDP(3-) + UMP  (cytosol)
   Genes: STBL196_RS0115075 or WP_000132082.1 or (WP_001763972.1 or STBL196_RS0102300)
   KEGG R00970; MetaNetX MNXR105164

17. uridine kinase (UTP:Uridine), EC 2.7.1.48
   Uridine + UTP → H+ + UDP + UMP  (cytosol)
   Genes: STBL196_RS0115075 or (WP_001763972.1 or STBL196_RS0102300)
   MetaNetX MNXR73712

18. uridine kinase (dCTP:Uridine), EC 2.7.1.48
   dCTP + Uridine → dCDP + H+ + UMP  (cytosol)
   Genes: STBL196_RS0115075 or (WP_001763972.1 or STBL196_RS0102300)
   MetaNetX MNXR73895

19. uridine kinase (dUTP:Uridine), EC 2.7.1.48
   dUTP + Uridine → dUDP + H+ + UMP  (cytosol)
   Genes: STBL196_RS0115075 or (STBL196_RS0102300 or WP_001763972.1)
   MetaNetX MNXR73896

20. uridine kinase (dATP:Uridine), EC 2.7.1.48
   dATP + Uridine → dADP + H+ + UMP  (cytosol)
   Genes: STBL196_RS0115075 or (STBL196_RS0102300 or WP_001763972.1)
   MetaNetX MNXR59266

21. uridine kinase (dGTP:Uridine), EC 2.7.1.48
   dGTP + Uridine → dGDP + H+ + UMP  (cytosol)
   Genes: STBL196_RS0115075 or (STBL196_RS0102300 or WP_001763972.1)
   MetaNetX MNXR73814

22. uridine kinase (dTTP:Uridine), EC 2.7.1.48
   dTTP + Uridine → dTDP + H+ + UMP  (cytosol)
   Genes: STBL196_RS0115075 or (WP_001763972.1 or STBL196_RS0102300)
   MetaNetX MNXR73845

23. yUMP synthetase, EC 4.2.1.70
   alpha-D-Ribose 5-phosphate + uracil ⇌ H2O + Pseudouridine 5-phosphate  (cytosol)
   Genes: (STBL196_RS0119315 and STBL196_RS0108260) or ((WP_000846324.1 or STBL196_RS0117120) and STBL196_RS0121355 and STBL196_RS0114745 and STBL196_RS0123610 and STBL196_RS0105795 and (WP_000079130.1 or STBL196_RS0118935))
   MetaNetX MNXR70083